Metabolic pathways - Chlorocebus sabaeus (green monkey) (part 6 of 14)
KEGG pathway csab01100
Organism: Chlorocebus sabaeus (green monkey) (Eukaryotes > Animals > Mammals > Primates)
The steps and any description are KEGG's general ones. This genome's genes are matched to them by orthology.

Glycosphingolipid biosynthesis, ganglio series, LacCer => GT3 (module M00069, complete in this genome)
(3) GD3 <=> GT3. CMP-N-acetylneuraminate + GD3 <=> CMP + GT3 (R05947, EC 2.4.3.8). Catalysed by alpha-N-acetyl-neuraminate alpha-2,8-sialyltransferase (sialyltransferase 8E): ST8SIA5 (103222470); alpha-N-acetylneuraminate alpha-2,8-sialyltransferase (sialyltransferase 8A): ST8SIA1.

Phosphatidylcholine (PC) biosynthesis, choline => PC (module M00090, complete in this genome)
(1) Choline <=> Choline phosphate. ATP + Choline <=> ADP + Choline phosphate (R01021, EC 2.7.1.32). Catalysed by choline/ethanolamine kinase: CHKA (103215653), CHKB (103223573).
(2) Choline phosphate <=> CDP-choline. CTP + Choline phosphate <=> Diphosphate + CDP-choline (R01890, EC 2.7.7.15). Catalysed by choline-phosphate cytidylyltransferase: PCYT1B (103231729), 103242006, PCYT1A (103242007).
(3) CDP-choline <=> Phosphatidylcholine. CDP-choline + 1,2-Diacyl-sn-glycerol <=> CMP + Phosphatidylcholine (R01321, EC 2.7.8.2). Catalysed by diacylglycerol cholinephosphotransferase: CHPT1 (103238948); choline/ethanolamine phosphotransferase: CEPT1 (103224236).

Phosphatidylcholine (PC) biosynthesis, PE => PC (module M00091, complete in this genome)
(1) Phosphatidylethanolamine <=> Phosphatidyl-N-methylethanolamine. S-Adenosyl-L-methionine + Phosphatidylethanolamine <=> S-Adenosyl-L-homocysteine + Phosphatidyl-N-methylethanolamine (R02056, EC 2.1.1.17). Catalysed by phosphatidylethanolamine/phosphatidyl-N-methylethanolamine N-methyltransferase: PEMT (103242475).
(2) Phosphatidyl-N-methylethanolamine <=> Phosphatidyl-N-dimethylethanolamine. S-Adenosyl-L-methionine + Phosphatidyl-N-methylethanolamine <=> S-Adenosyl-L-homocysteine + Phosphatidyl-N-dimethylethanolamine (R03424, EC 2.1.1.71). Catalysed by phosphatidylethanolamine/phosphatidyl-N-methylethanolamine N-methyltransferase: PEMT.
(3) Phosphatidyl-N-dimethylethanolamine <=> Phosphatidylcholine. S-Adenosyl-L-methionine + Phosphatidyl-N-dimethylethanolamine <=> S-Adenosyl-L-homocysteine + Phosphatidylcholine (R01320, EC 2.1.1.71). Catalysed by phosphatidylethanolamine/phosphatidyl-N-methylethanolamine N-methyltransferase: PEMT.

Phosphatidylethanolamine (PE) biosynthesis, ethanolamine => PE (module M00092, complete in this genome)
(1) Ethanolamine <=> Ethanolamine phosphate. ATP + Ethanolamine <=> ADP + Ethanolamine phosphate (R01468, EC 2.7.1.82). Catalysed by ethanolamine kinase: ETNK1 (103218746), ETNK2 (103230259); choline/ethanolamine kinase: CHKA, CHKB.
(2) Ethanolamine phosphate <=> CDP-ethanolamine. CTP + Ethanolamine phosphate <=> Diphosphate + CDP-ethanolamine (R02038, EC 2.7.7.14). Catalysed by ethanolamine-phosphate cytidylyltransferase: PCYT2 (103243739).
(3) CDP-ethanolamine <=> Phosphatidylethanolamine. CDP-ethanolamine + 1,2-Diacyl-sn-glycerol <=> CMP + Phosphatidylethanolamine (R02057, EC 2.7.8.1). Catalysed by ethanolaminephosphotransferase: SELENOI (103220638); choline/ethanolamine phosphotransferase: CEPT1.

Glycogen biosynthesis, glucose-1P => glycogen/starch (module M00854, complete in this genome)
(1) D-Glucose 1-phosphate <=> UDP-glucose. Reaction R00289 (UGP2), as in step 3 of module M00549.
(2) UDP-glucose <=> Amylose. UDP-glucose + Amylose <=> UDP + Amylose (R00292, EC 2.4.1.11). Catalysed by glycogen synthase: GYS2 (103218736), GYS1 (103235009); glycogenin: GYG2 (103231541), GYG1 (103241506).
(3) From the substrate of step 1: D-Glucose 1-phosphate <=> ADP-glucose. Reaction R00948. No gene is listed for this step.
(4) ADP-glucose <=> Amylose. Reaction R02421. No gene is listed for this step.
(5) Amylose <=> Starch (R02110, EC 2.4.1.18). Catalysed by 1,4-alpha-glucan branching enzyme: GBE1 (103228579).

Lipoic acid biosynthesis, animals and bacteria, octanoyl-ACP => dihydrolipoyl-H => dihydrolipoyl-E2 (module M00883, complete in this genome)
(1) Octanoyl-[acp] <=> [Glycine cleavage system H]-N6-octanoyl-L-lysine. Octanoyl-[acp] + Glycine cleavage system H <=> [Glycine cleavage system H]-N6-octanoyl-L-lysine + Acyl-carrier protein (R12428, EC 2.3.1.181). Catalysed by lipoyl(octanoyl) transferase 2: LIPT2 (103248031).
(2) [Glycine cleavage system H]-N6-octanoyl-L-lysine <=> Dihydrolipoylprotein. [Glycine cleavage system H]-N6-octanoyl-L-lysine + [Fe-S] cluster scaffold protein carrying a [4Fe-4S]2+ cluster + 2 S-Adenosyl-L-methionine + 2 Reduced [2Fe-2S] ferredoxin + 8 H+ <=> Dihydrolipoylprotein + [Fe-S] cluster scaffold protein + 2 Hydrogen sulfide + 4 Fe2+ + 2 L-Methionine + 2 5'-Deoxyadenosine + 2 Oxidized [2Fe-2S] ferredoxin (R12424, EC 2.8.1.8). Catalysed by lipoyl synthase: LIAS (103246201).
(3) Dihydrolipoylprotein <=> Enzyme N6-(dihydrolipoyl)lysine. Dihydrolipoylprotein + Lipoyl-carrier protein E2 <=> Glycine cleavage system H + Enzyme N6-(dihydrolipoyl)lysine (R12432, EC 2.3.1.204). Catalysed by lipoyltransferase 1: LIPT1 (103241103).

Betaine metabolism, animals, betaine => glycine (module M00974, complete in this genome)
(1) Betaine <=> N,N-Dimethylglycine. Betaine + L-Homocysteine <=> N,N-Dimethylglycine + L-Methionine (R02821, EC 2.1.1.5). Catalysed by betaine-homocysteine S-methyltransferase: BHMT (103223581).
(2) N,N-Dimethylglycine <=> Sarcosine. N,N-Dimethylglycine + Tetrahydrofolate + Electron-transferring flavoprotein <=> Sarcosine + 5,10-Methylenetetrahydrofolate + Reduced electron-transferring flavoprotein (R01565, EC 1.5.8.4). Catalysed by dimethylglycine dehydrogenase: DMGDH (103223602).
(3) Sarcosine <=> Glycine. Sarcosine + Tetrahydrofolate + Electron-transferring flavoprotein <=> Glycine + 5,10-Methylenetetrahydrofolate + Reduced electron-transferring flavoprotein (R00611, EC 1.5.8.3). Catalysed by sarcosine dehydrogenase: SARDH (103239675).

GDP-Man biosynthesis, Man => GDP-Man (module M01015, complete in this genome)
(1) D-Mannose <=> D-Mannose 6-phosphate. ATP + D-Mannose <=> ADP + D-Mannose 6-phosphate (R01326, EC 2.7.1.1). Catalysed by hexokinase: HK1, HKDC1, HK2, HK3.
(2) D-Mannose 6-phosphate <=> D-Mannose 1-phosphate (R01818, EC 5.4.2.8). Catalysed by phosphomannomutase: PMM1 (103223386), PMM2 (103227989).
(3) D-Mannose 1-phosphate <=> GDP-mannose. GTP + D-Mannose 1-phosphate <=> Diphosphate + GDP-mannose (R00885, EC 2.7.7.13). Catalysed by mannose-1-phosphate guanylyltransferase: GMPPA (103217916), GMPPB (103227639).

GABA biosynthesis, eukaryotes, putrescine => GABA (module M00135, complete in this genome)
(1) Putrescine <=> N-Acetylputrescine. Reaction R01156. No gene is listed for this step.
(2) N-Acetylputrescine <=> N4-Acetylaminobutanal. N-Acetylputrescine + H2O + Oxygen <=> N4-Acetylaminobutanal + Ammonia + Hydrogen peroxide (R04025, EC 1.4.3.4). Catalysed by monoamine oxidase: MAOA (103231841), MAOB (103231842).
(3) N4-Acetylaminobutanal <=> 4-Acetamidobutanoate. N4-Acetylaminobutanal + NAD+ + H2O <=> 4-Acetamidobutanoate + NADH + H+ (R05050, EC 1.2.1.3). Catalysed by aldehyde dehydrogenase (NAD+): ALDH1B1 (103219169), ALDH16A1 (103235037), ALDH2 (103239134), ALDH3A2 (103242517); aldehyde dehydrogenase family 9 member A1: ALDH9A1 (103230676); aldehyde dehydrogenase family 7 member A1: ALDH7A1.
(4) 4-Acetamidobutanoate <=> 4-Aminobutanoate. Reaction R01987. No gene is listed for this step.

Lactosylceramide biosynthesis (module M00066, complete in this genome)
(1) N-Acylsphingosine <=> Glucosylceramide. UDP-glucose + N-Acylsphingosine <=> UDP + Glucosylceramide (R01497, EC 2.4.1.80). Catalysed by ceramide glucosyltransferase: UGCG (103219011).
(2) Glucosylceramide <=> Lactosylceramide. Glucosylceramide + UDP-alpha-D-galactose <=> Lactosylceramide + UDP (R03354, EC 2.4.1.274). Catalysed by beta-1,4-galactosyltransferase 6: B4GALT6 (103222574); beta-1,4-galactosyltransferase 5: B4GALT5 (103244553).

Glutathione biosynthesis, glutamate => glutathione (module M00118, complete in this genome)
(1) L-Glutamate <=> gamma-L-Glutamyl-L-cysteine. ATP + L-Glutamate + L-Cysteine <=> ADP + Orthophosphate + gamma-L-Glutamyl-L-cysteine (R00894, EC 6.3.2.2). Catalysed by glutamate---cysteine ligase catalytic subunit: GCLC (103221339); glutamate---cysteine ligase regulatory subunit: GCLM (103224413).
(2) gamma-L-Glutamyl-L-cysteine <=> Glutathione. ATP + gamma-L-Glutamyl-L-cysteine + Glycine <=> ADP + Orthophosphate + Glutathione (R00497, EC 6.3.2.3). Catalysed by glutathione synthase: GSS (103248880).

Cholecalciferol biosynthesis (module M00103, complete in this genome)
(1) 7-Dehydrocholesterol <=> Vitamin D3. 7-Dehydrocholesterol + hn <=> Vitamin D3 (R03311). Non-enzymatic.
(2) Vitamin D3 <=> Calcidiol. Calcidiol + [Oxidized NADPH---hemoprotein reductase] + H2O <=> Vitamin D3 + [Reduced NADPH---hemoprotein reductase] + Oxygen (R03611, EC 1.14.14.24). Catalysed by vitamin D 25-hydroxylase: CYP2R1 (103239784).
(3) Calcidiol <=> Calcitriol. Calcidiol + 2 Reduced adrenal ferredoxin + 2 H+ + Oxygen <=> Calcitriol + Oxidized adrenal ferredoxin + H2O (R03610, EC 1.14.15.18). Catalysed by calcidiol 1-monooxygenase (25-hydroxyvitamin D3 1alpha-hydroxylase): CYP27B1 (103238591).

Sphingosine degradation (module M00100, complete in this genome)
(1) Sphingosine <=> Sphingosine 1-phosphate. Sphingosine + ATP <=> Sphingosine 1-phosphate + ADP (R01926, EC 2.7.1.91). Catalysed by sphingosine kinase: SPHK2 (103234983), SPHK1 (103242988).
(2) Sphingosine 1-phosphate <=> Ethanolamine phosphate. Sphingosine 1-phosphate <=> Ethanolamine phosphate + Hexadecenal (R06516, EC 4.1.2.27). Catalysed by sphinganine-1-phosphate aldolase: SGPL1 (103216045).

Glycosphingolipid biosynthesis, globo-series, LacCer => Gb4Cer (module M00068, complete in this genome)
(1) Lactosylceramide <=> Globotriaosylceramide. UDP-D-galactose + Lactosylceramide <=> UDP + Globotriaosylceramide (R05960, EC 2.4.1.228). Catalysed by lactosylceramide 4-alpha-galactosyltransferase: A4GALT (103223426).
(2) Globotriaosylceramide <=> Globoside. UDP-N-acetyl-D-galactosamine + Globotriaosylceramide <=> UDP + Globoside (R05962, EC 2.4.1.79). Catalysed by galactosylgalactosylglucosylceramide beta-D-acetylgalactosaminyltransferase: B3GALNT1 (103241387).

Glycosphingolipid biosynthesis, lacto-series, LacCer => Lc4Cer (module M00070, complete in this genome)
(1) Lactosylceramide <=> Lc3Cer. UDP-N-acetyl-D-glucosamine + Lactosylceramide <=> UDP + Lc3Cer (R05971, EC 2.4.1.206). Catalysed by beta-1,3-N-acetylglucosaminyltransferase 5: B3GNT5 (103221160).
(2) Lc3Cer <=> Lc4Cer. UDP-D-galactose + Lc3Cer <=> UDP + Lc4Cer (R06006, EC 2.4.1.86). Catalysed by beta-1,3-galactosyltransferase 5: B3GALT5 (103218998); beta-1,3-galactosyltransferase 1: B3GALT1 (103217238); beta-1,3-galactosyltransferase 2: B3GALT2 (103230393).

Glycogen degradation, glycogen => glucose-6P (module M00855, complete in this genome)
(1) Starch <=> D-Glucose 1-phosphate. Starch + Orthophosphate <=> Amylose + D-Glucose 1-phosphate (R02111, EC 2.4.1.1). Catalysed by glycogen phosphorylase: PYGL (103228970), PYGM (103233110), PYGB (103247035); glycogen debranching enzyme: AGL (103224377).
(2) D-Glucose 1-phosphate <=> D-Glucose 6-phosphate (R08639, EC 5.4.2.2). Catalysed by phosphoglucomutase: PGM1.

GDP-L-Fuc biosynthesis, GDP-Man => GDP-L-Fuc (module M01016, complete in this genome)
(1) GDP-mannose <=> GDP-4-dehydro-6-deoxy-D-mannose. GDP-mannose <=> GDP-4-dehydro-6-deoxy-D-mannose + H2O (R00888, EC 4.2.1.47). Catalysed by GDPmannose 4,6-dehydratase: GMDS (103222300).
(2) GDP-4-dehydro-6-deoxy-D-mannose <=> GDP-L-fucose. GDP-L-fucose + NADP+ <=> GDP-4-dehydro-6-deoxy-D-mannose + NADPH + H+ (R05692, EC 1.1.1.271). Catalysed by GDP-L-fucose synthase: GFUS (103237574).

GDP-L-Fuc biosynthesis, L-Fuc => GDP-L-Fuc (module M01001, complete in this genome)
(1) L-Fucose <=> L-Fucose 1-phosphate. ATP + L-Fucose <=> ADP + L-Fucose 1-phosphate (R03161, EC 2.7.1.52). Catalysed by fucokinase: FCSK (103233158).
(2) L-Fucose 1-phosphate <=> GDP-L-fucose. GTP + L-Fucose 1-phosphate <=> Diphosphate + GDP-L-fucose (R01951, EC 2.7.7.30). Catalysed by fucose-1-phosphate guanylyltransferase: FPGT (103224607).

Photorespiration (module M00532, partly present)
(1) D-Ribulose 1,5-bisphosphate <=> 2-Phosphoglycolate + 3-Phospho-D-glycerate. Reaction R03140. No gene is listed for this step.
(2) 2-Phosphoglycolate <=> Glycolate. 2-Phosphoglycolate + H2O <=> Glycolate + Orthophosphate (R01334, EC 3.1.3.18). Catalysed by phosphoglycolate phosphatase: PGP (103226690).
(3) Glycolate + Oxygen <=> Glyoxylate + Hydrogen peroxide (R00475, EC 1.1.3.15). Catalysed by (S)-2-hydroxy-acid oxidase: HAO2 (103224111), HAO1 (103246682).
(4) Hydrogen peroxide => Oxygen. 2 Hydrogen peroxide <=> Oxygen + 2 H2O (R00009, EC 1.11.1.6). Catalysed by catalase: CAT (103237927).
(5) From the product of step 3: Glyoxylate + L-Glutamate <=> 2-Oxoglutarate + Glycine. Glycine + 2-Oxoglutarate <=> Glyoxylate + L-Glutamate (R00372, EC 2.6.1.44). Catalysed by alanine-glyoxylate transaminase / (R)-3-amino-2-methylpropionate-pyruvate transaminase: AGXT2 (103215117); alanine-glyoxylate transaminase / serine-glyoxylate transaminase / serine-pyruvate transaminase: AGXT (103218227).
  Alternative to step 5: Glyoxylate <=> Glycine. L-Alanine + Glyoxylate <=> Pyruvate + Glycine (R00369, EC 2.6.1.44). Catalysed by alanine-glyoxylate transaminase / (R)-3-amino-2-methylpropionate-pyruvate transaminase: AGXT2; alanine-glyoxylate transaminase / serine-glyoxylate transaminase / serine-pyruvate transaminase: AGXT.
(6) Glycine <=> L-Serine. Reaction R00945 (SHMT2, SHMT1), as in step 1 of module M00141.
(7) L-Serine + Glyoxylate <=> Hydroxypyruvate + Glycine (R00588, EC 2.6.1.45). Catalysed by alanine-glyoxylate transaminase / serine-glyoxylate transaminase / serine-pyruvate transaminase: AGXT.
(8) Hydroxypyruvate <=> D-Glycerate. D-Glycerate + NAD+ <=> Hydroxypyruvate + NADH + H+ (R01388, EC 1.1.1.81). Catalysed by glyoxylate/hydroxypyruvate reductase: GRHPR (103219183). Alternatively: D-Glycerate + NADP+ <=> Hydroxypyruvate + NADPH + H+ (R01392, EC 1.1.1.79, 1.1.1.81). Catalysed by glyoxylate/hydroxypyruvate reductase: GRHPR.
(9) D-Glycerate <=> 3-Phospho-D-glycerate. Reaction R01514. No gene is listed for this step.
(10) From the product of step 7: Glycine <=> Ammonia. Reaction R01221 (GLDC, DLD, AMT, GCSH), as in step 4 of module M00621.

Tetrahydrofolate biosynthesis, GTP => THF (module M00126, partly present)
(1) GTP <=> Formamidopyrimidine nucleoside triphosphate. Reaction R00428 (GCH1), as in step 1 of module M00842.
(2) Formamidopyrimidine nucleoside triphosphate <=> 2,5-Diaminopyrimidine nucleoside triphosphate. Reaction R05046 (GCH1), as in step 2 of module M00842.
(3) 2,5-Diaminopyrimidine nucleoside triphosphate <=> 2,5-Diamino-6-(5'-triphosphoryl-3',4'-trihydroxy-2'-oxopentyl)-amino-4-oxopyrimidine. Reaction R05048 (GCH1), as in step 3 of module M00842.
(4) 2,5-Diamino-6-(5'-triphosphoryl-3',4'-trihydroxy-2'-oxopentyl)-amino-4-oxopyrimidine <=> 7,8-Dihydroneopterin 3'-triphosphate. Reaction R04639 (GCH1), as in step 4 of module M00842.
(5) 7,8-Dihydroneopterin 3'-triphosphate <=> Dihydroneopterin phosphate. Reaction R04638. No gene is listed for this step.
(6) Dihydroneopterin phosphate <=> 7,8-Dihydroneopterin. Reaction R04621. No gene is listed for this step.
  Alternative to steps 5-6: 7,8-Dihydroneopterin 3'-triphosphate <=> 7,8-Dihydroneopterin. 7,8-Dihydroneopterin 3'-triphosphate + 3 H2O <=> 7,8-Dihydroneopterin + 3 Orthophosphate (R04620, EC 3.1.3.1). Catalysed by alkaline phosphatase: 103218076, ALPP (103218079), ALPI (103218081), ALPL (103225436).
(7) 7,8-Dihydroneopterin <=> 6-(Hydroxymethyl)-7,8-dihydropterin. Reaction R03504. No gene is listed for this step.
(8) 6-(Hydroxymethyl)-7,8-dihydropterin <=> 6-Hydroxymethyl-7,8-dihydropterin diphosphate. Reaction R03503. No gene is listed for this step.
(9) From the product of step 7: 6-(Hydroxymethyl)-7,8-dihydropterin <=> Dihydropteroate. Reaction R03066. No gene is listed for this step.
(10) From the product of step 8: 6-Hydroxymethyl-7,8-dihydropterin diphosphate <=> Dihydropteroate. Reaction R03067. No gene is listed for this step.
(11) Dihydropteroate <=> Dihydrofolate. ATP + Dihydropteroate + L-Glutamate <=> ADP + Orthophosphate + Dihydrofolate (R02237, EC 6.3.2.17). Catalysed by folylpolyglutamate synthase: FPGS (103239825).
(12) Dihydrofolate <=> Tetrahydrofolate. Tetrahydrofolate + NAD+ <=> Dihydrofolate + NADH + H+ (R00936, EC 1.5.1.3). Catalysed by dihydrofolate reductase: 103222328, DHFR (103223875), DHFR2 (103228689). Alternatively: Tetrahydrofolate + NADP+ <=> Dihydrofolate + NADPH + H+ (R00939, EC 1.5.1.3). Catalysed by dihydrofolate reductase: 103222328, DHFR, DHFR2.

De novo pyrimidine biosynthesis, glutamine (+ PRPP) => UMP (module M00051, partly present)
(1) L-Glutamine <=> Carbamoyl phosphate. 2 ATP + L-Glutamine + HCO3- + H2O <=> 2 ADP + Orthophosphate + L-Glutamate + Carbamoyl phosphate (R00575, EC 6.3.5.5). Catalysed by carbamoyl-phosphate synthase / aspartate carbamoyltransferase / dihydroorotase: CAD (103220607).
(2) Carbamoyl phosphate <=> N-Carbamoyl-L-aspartate. Carbamoyl phosphate + L-Aspartate <=> Orthophosphate + N-Carbamoyl-L-aspartate (R01397, EC 2.1.3.2). Catalysed by carbamoyl-phosphate synthase / aspartate carbamoyltransferase / dihydroorotase: CAD.
(3) N-Carbamoyl-L-aspartate <=> (S)-Dihydroorotate. (S)-Dihydroorotate + H2O <=> N-Carbamoyl-L-aspartate (R01993, EC 3.5.2.3). Catalysed by carbamoyl-phosphate synthase / aspartate carbamoyltransferase / dihydroorotase: CAD.
(4) (S)-Dihydroorotate <=> Orotate. (S)-Dihydroorotate + Quinone <=> Orotate + Hydroquinone (R01868, EC 1.3.5.2). Catalysed by dihydroorotate dehydrogenase: DHODH (103233194).
(5) Orotate + 5-Phospho-alpha-D-ribose 1-diphosphate <=> Orotidine 5'-phosphate. Orotidine 5'-phosphate + Diphosphate <=> Orotate + 5-Phospho-alpha-D-ribose 1-diphosphate (R01870, EC 2.4.2.10). Catalysed by uridine monophosphate synthetase: UMPS (103228151).
(6) Orotidine 5'-phosphate <=> UMP. Orotidine 5'-phosphate <=> UMP + CO2 (R00965, EC 4.1.1.23). Catalysed by uridine monophosphate synthetase: UMPS.

Malonate semialdehyde pathway, propanoyl-CoA => acetyl-CoA (module M00013, partly present)
(1) Propanoyl-CoA <=> Propenoyl-CoA. Electron-transferring flavoprotein + Propanoyl-CoA <=> Reduced electron-transferring flavoprotein + Propenoyl-CoA (R04432, EC 1.3.8.1). Catalysed by butyryl-CoA dehydrogenase: ACADS. Alternatively: Propanoyl-CoA + Oxygen <=> Propenoyl-CoA + Hydrogen peroxide (R12356, EC 1.3.3.6). Catalysed by acyl-CoA oxidase: ACOX1, ACOX3.
(2) Propenoyl-CoA <=> 3-Hydroxypropionyl-CoA. 3-Hydroxypropionyl-CoA <=> Propenoyl-CoA + H2O (R03045, EC 4.2.1.17). Catalysed by enoyl-CoA hydratase: ECHS1; enoyl-CoA hydratase / 3-hydroxyacyl-CoA dehydrogenase / 3,2-trans-enoyl-CoA isomerase: EHHADH; enoyl-CoA hydratase / long-chain 3-hydroxyacyl-CoA dehydrogenase: HADHA.
(3) 3-Hydroxypropionyl-CoA <=> 3-Hydroxypropanoate. 3-Hydroxypropanoate + CoA <=> 3-Hydroxypropionyl-CoA + H2O (R03158, EC 3.1.2.4). Catalysed by 3-hydroxyisobutyryl-CoA hydrolase: HIBCH (103217520).
(4) 3-Hydroxypropanoate <=> 3-Oxopropanoate. Reaction R01608. No gene is listed for this step.
(5) 3-Oxopropanoate <=> Acetyl-CoA. 3-Oxopropanoate + CoA + NAD+ <=> Acetyl-CoA + CO2 + NADH + H+ (R00705, EC 1.2.1.18, 1.2.1.27). Catalysed by malonate-semialdehyde dehydrogenase (acetylating) / methylmalonate-semialdehyde dehydrogenase: ALDH6A1 (103229318). Alternatively: 3-Oxopropanoate + CoA + NADP+ <=> Acetyl-CoA + CO2 + NADPH + H+ (R00706, EC 1.2.1.18). Catalysed by malonate-semialdehyde dehydrogenase (acetylating) / methylmalonate-semialdehyde dehydrogenase: ALDH6A1.

Purine degradation, xanthine => urea (module M00546, partly present)
(1) Xanthine <=> Urate. Reaction R02103 (XDH), as in step 7 of module M00958. Alternatively: Reaction R02107 (XDH), as in step 7 of module M00958.
(2) Urate <=> 5-Hydroxyisourate. Urate + Oxygen + H2O <=> 5-Hydroxyisourate + Hydrogen peroxide (R02106, EC 1.7.3.3). Catalysed by urate oxidase: 103224536.
(3) 5-Hydroxyisourate <=> 5-Hydroxy-2-oxo-4-ureido-2,5-dihydro-1H-imidazole-5-carboxylate. 5-Hydroxyisourate + H2O <=> 5-Hydroxy-2-oxo-4-ureido-2,5-dihydro-1H-imidazole-5-carboxylate (R06601, EC 3.5.2.17). Catalysed by 5-hydroxyisourate hydrolase: 103233504.
(4) 5-Hydroxy-2-oxo-4-ureido-2,5-dihydro-1H-imidazole-5-carboxylate <=> (S)-Allantoin. 5-Hydroxy-2-oxo-4-ureido-2,5-dihydro-1H-imidazole-5-carboxylate <=> (S)-Allantoin + CO2 (R06604, EC 4.1.1.97). Catalysed by 2-oxo-4-hydroxy-4-carboxy-5-ureidoimidazoline decarboxylase: URAD (103249068).
(5) (S)-Allantoin <=> Allantoate. Reaction R02425. No gene is listed for this step.
(6) Allantoate <=> Urea. Allantoate + H2O <=> (S)-Ureidoglycolate + Urea (R02422, EC 3.5.3.4). Catalysed by allantoicase: ALLC (103220910).

Heme biosynthesis, bacteria, glutamyl-tRNA => coproporphyrin III => heme (module M00926, partly present)
(1) L-Glutamyl-tRNA(Glu) <=> (S)-4-Amino-5-oxopentanoate. Reaction R04109. No gene is listed for this step.
(2) (S)-4-Amino-5-oxopentanoate <=> 5-Aminolevulinate. Reaction R02272. No gene is listed for this step.
(3) 5-Aminolevulinate <=> Porphobilinogen. Reaction R00036 (ALAD), as in step 2 of module M00868.
(4) Porphobilinogen <=> Hydroxymethylbilane. Reaction R00084 (HMBS), as in step 3 of module M00868.
(5) Hydroxymethylbilane <=> Uroporphyrinogen III. Reaction R03165 (UROS), as in step 4 of module M00868.
(6) Uroporphyrinogen III <=> Coproporphyrinogen III. Reaction R03197 (UROD), as in step 5 of module M00868.
(7) Coproporphyrinogen III <=> Coproporphyrin III. Coproporphyrinogen III + 3 Oxygen <=> Coproporphyrin III + 3 Hydrogen peroxide (R04178, EC 1.3.3.15). Catalysed by protoporphyrinogen/coproporphyrinogen III oxidase: PPOX.
(8) Coproporphyrin III <=> Fe-coproporphyrin III. Fe-coproporphyrin III + 2 H+ <=> Coproporphyrin III + Fe2+ (R11329, EC 4.99.1.9). Catalysed by protoporphyrin/coproporphyrin ferrochelatase: FECH.
(9) Fe-coproporphyrin III <=> Heme. Reaction R11522. No gene is listed for this step.

NAD biosynthesis, aspartate => quinolinate => NAD (module M00115, partly present)
(1) L-Aspartate <=> Iminoaspartate. L-Aspartate + NAD+ <=> Iminoaspartate + NADH + H+ (R07410, EC 1.4.1.21). Catalysed by aspartate dehydrogenase: ASPDH (103235088). Alternatively: L-Aspartate + NADP+ <=> Iminoaspartate + NADPH + H+ (R07407, EC 1.4.1.21). Catalysed by aspartate dehydrogenase: ASPDH.
(2) Iminoaspartate <=> Quinolinate. Reaction R04292. No gene is listed for this step.
(3) Quinolinate <=> Nicotinate D-ribonucleotide. Reaction R03348 (QPRT), as in step 7 of module M00912.
(4) Nicotinate D-ribonucleotide <=> Deamino-NAD+. Reaction R03005 (NMNAT1, NMNAT2, NMNAT3), as in step 8 of module M00912.
(5) Deamino-NAD+ <=> NAD+. Reaction R00257 (NADSYN1), as in step 9 of module M00912.

Polyamine biosynthesis, arginine => agmatine => putrescine => spermidine (module M00133, partly present)
(1) L-Arginine <=> Agmatine. L-Arginine <=> Agmatine + CO2 (R00566, EC 4.1.1.19). Catalysed by arginine decarboxylase: AZIN2 (103225166).
(2) Agmatine <=> Putrescine. Agmatine + H2O <=> Putrescine + Urea (R01157, EC 3.5.3.11). Catalysed by agmatinase: AGMAT (103225549).
(3) New starting compound: S-Adenosyl-L-methionine <=> S-Adenosylmethioninamine. Reaction R00178 (AMD1), as in step 2 of module M00034.
(4) S-Adenosylmethioninamine + Putrescine <=> Spermidine. Reaction R01920 (SRM), as in step 3 of module M00034.

Lipoic acid biosynthesis, plants and bacteria, octanoyl-ACP => dihydrolipoyl-E2/H (module M00881, partly present)
(1) Octanoyl-[acp] <=> [Lipoyl-carrier protein E2]-N6-octanoyl-L-lysine. Octanoyl-[acp] + Lipoyl-carrier protein E2 <=> [Lipoyl-carrier protein E2]-N6-octanoyl-L-lysine + Acyl-carrier protein (R12427, EC 2.3.1.181). Catalysed by lipoyltransferase 1: LIPT1.
(2) [Lipoyl-carrier protein E2]-N6-octanoyl-L-lysine <=> Enzyme N6-(dihydrolipoyl)lysine. [Lipoyl-carrier protein E2]-N6-octanoyl-L-lysine + [Fe-S] cluster scaffold protein carrying a [4Fe-4S]2+ cluster + 2 S-Adenosyl-L-methionine + 2 Reduced [2Fe-2S] ferredoxin + 8 H+ <=> Enzyme N6-(dihydrolipoyl)lysine + [Fe-S] cluster scaffold protein + 2 Hydrogen sulfide + 4 Fe2+ + 2 L-Methionine + 2 5'-Deoxyadenosine + 2 Oxidized [2Fe-2S] ferredoxin (R12423, EC 2.8.1.8). Catalysed by lipoyl synthase: LIAS.
(3) From the substrate of step 1: Octanoyl-[acp] <=> [Glycine cleavage system H]-N6-octanoyl-L-lysine. Reaction R12428 (LIPT2), as in step 1 of module M00883.
(4) [Glycine cleavage system H]-N6-octanoyl-L-lysine <=> Dihydrolipoylprotein. Reaction R12424 (LIAS), as in step 2 of module M00883.

Phosphatidylethanolamine (PE) biosynthesis, PA => PS => PE (module M00093, partly present)
(1) Phosphatidate <=> CDP-diacylglycerol. CTP + Phosphatidate <=> Diphosphate + CDP-diacylglycerol (R01799, EC 2.7.7.41). Catalysed by phosphatidate cytidylyltransferase: CDS1 (103235910), CDS2 (103246907).
(2) CDP-diacylglycerol <=> Phosphatidylserine. Reaction R01800. No gene is listed for this step.
(3) Phosphatidylserine <=> Phosphatidylethanolamine. Phosphatidylserine <=> Phosphatidylethanolamine + CO2 (R02055, EC 4.1.1.65). Catalysed by phosphatidylserine decarboxylase: PISD (103223189).

Further reactions
  Obtusifoliol <=> 4alpha-Methyl-5alpha-ergosta-8,14,24(28)-trien-3beta-ol. Obtusifoliol + 3 [Reduced NADPH---hemoprotein reductase] + 3 Oxygen <=> 4alpha-Methyl-5alpha-ergosta-8,14,24(28)-trien-3beta-ol + Formate + 3 [Oxidized NADPH---hemoprotein reductase] + 4 H2O (R05731, EC 1.14.14.154). Catalysed by sterol 14alpha-demethylase: CYP51A1.
  4alpha-Methyl-5alpha-ergosta-8,14,24(28)-trien-3beta-ol <=> 4alpha-Methylfecosterol. 4alpha-Methyl-5alpha-ergosta-8,14,24(28)-trien-3beta-ol + NADPH + H+ <=> 4alpha-Methylfecosterol + NADP+ (R07483, EC 1.3.1.70). Catalysed by Delta14-sterol reductase: TM7SF2.
  4alpha-Methylfecosterol <=> 24-Methylenelophenol (R07484, EC 5.3.3.5). Catalysed by cholestenol Delta-isomerase: EBP.
  Delta7-Avenasterol <=> 5-Dehydroavenasterol. Delta7-Avenasterol + 2 Ferrocytochrome b5 + Oxygen + 2 H+ <=> 5-Dehydroavenasterol + 2 Ferricytochrome b5 + 2 H2O (R07486, EC 1.14.19.20). Catalysed by Delta7-sterol 5-desaturase: SC5D.
  5-Dehydroavenasterol <=> Isofucosterol (R07487, EC 1.3.1.21). Catalysed by 7-dehydrocholesterol reductase: DHCR7.
  Isofucosterol <=> beta-Sitosterol. Isofucosterol + NADPH + H+ <=> beta-Sitosterol + NADP+ (R07488, EC 1.3.1.-). Catalysed by Delta24-sterol reductase: DHCR24.
  Episterol <=> 5-Dehydroepisterol. Episterol + 2 Ferrocytochrome b5 + Oxygen + 2 H+ <=> 5-Dehydroepisterol + 2 Ferricytochrome b5 + 2 H2O (R07491, EC 1.14.19.20). Catalysed by Delta7-sterol 5-desaturase: SC5D.
  5-Dehydroepisterol <=> 24-Methylenecholesterol (R07492, EC 1.3.1.21). Catalysed by 7-dehydrocholesterol reductase: DHCR7.
  24-Methylenecholesterol <=> Campesterol. 24-Methylenecholesterol + NADPH + H+ <=> Campesterol + NADP+ (R07493, EC 1.3.1.-). Catalysed by Delta24-sterol reductase: DHCR24.
  (3S)-Citramalyl-CoA <=> Acetyl-CoA + Pyruvate (R00237, EC 4.1.3.25). Catalysed by (S)-citramalyl-CoA lyase: CLYBL (103214716).
  OPC8-CoA <=> trans-2-Enoyl-OPC8-CoA. OPC8-CoA + FAD <=> trans-2-Enoyl-OPC8-CoA + FADH2 (R07888, EC 1.3.3.6). Catalysed by acyl-CoA oxidase: ACOX1, ACOX3.
  3-Oxo-OPC8-CoA <=> OPC6-CoA. OPC6-CoA + Acetyl-CoA <=> CoA + 3-Oxo-OPC8-CoA (R07891, EC 2.3.1.16). Catalysed by acetyl-CoA acyltransferase 1: ACAA1.
  OPC6-CoA <=> trans-2-Enoyl-OPC6-CoA. OPC6-CoA + FAD <=> trans-2-Enoyl-OPC6-CoA + FADH2 (R07892, EC 1.3.3.6). Catalysed by acyl-CoA oxidase: ACOX1, ACOX3.
  3-Oxo-OPC6-CoA <=> OPC4-CoA. OPC4-CoA + Acetyl-CoA <=> CoA + 3-Oxo-OPC6-CoA (R07895, EC 2.3.1.16). Catalysed by acetyl-CoA acyltransferase 1: ACAA1.
  OPC4-CoA <=> trans-2-Enoyl-OPC4-CoA. OPC4-CoA + FAD <=> trans-2-Enoyl-OPC4-CoA + FADH2 (R07896, EC 1.3.3.6). Catalysed by acyl-CoA oxidase: ACOX1, ACOX3.
  3-Oxo-OPC4-CoA <=> (+)-7-Isojasmonic acid CoA. (+)-7-Isojasmonic acid CoA + Acetyl-CoA <=> CoA + 3-Oxo-OPC4-CoA (R07899, EC 2.3.1.16). Catalysed by acetyl-CoA acyltransferase 1: ACAA1.
  Pyruvate <=> Oxaloacetate. ATP + Pyruvate + HCO3- <=> ADP + Orthophosphate + Oxaloacetate (R00344, EC 6.4.1.1). Catalysed by pyruvate carboxylase: PC (103219837).
  Citrate <=> Acetyl-CoA. ATP + Citrate + CoA <=> ADP + Orthophosphate + Acetyl-CoA + Oxaloacetate (R00352, EC 2.3.3.8). Catalysed by ATP citrate (pro-S)-lyase: ACLY (103243859).
  (2S)-Ethylmalonyl-CoA <=> (2R)-Ethylmalonyl-CoA (R09979, EC 5.1.99.1). Catalysed by methylmalonyl-CoA/ethylmalonyl-CoA epimerase: MCEE.
  2-Oxoglutarate <=> L-Glutamate. L-Glutamate + NADP+ + H2O <=> 2-Oxoglutarate + Ammonia + NADPH + H+ (R00248, EC 1.4.1.3). Catalysed by glutamate dehydrogenase (NAD(P)+): 103215856, GLUD1 (103215860).
  D-Erythrose 4-phosphate + Glycerone phosphate <=> Sedoheptulose 1,7-bisphosphate. Sedoheptulose 1,7-bisphosphate <=> Glycerone phosphate + D-Erythrose 4-phosphate (R01829, EC 4.1.2.13). Catalysed by fructose-bisphosphate aldolase, class I: ALDOB, ALDOA, ALDOC.
  3-Methyl-2-oxobutanoic acid <=> L-Valine. L-Valine + 2-Oxoglutarate <=> 3-Methyl-2-oxobutanoic acid + L-Glutamate (R01214, EC 2.6.1.42). Catalysed by branched-chain amino acid aminotransferase: BCAT1, BCAT2.
  (S)-3-Methyl-2-oxopentanoic acid <=> L-Isoleucine. L-Isoleucine + 2-Oxoglutarate <=> (S)-3-Methyl-2-oxopentanoic acid + L-Glutamate (R02199, EC 2.6.1.42). Catalysed by branched-chain amino acid aminotransferase: BCAT1, BCAT2.
  D-Glycerate <=> 2-Phospho-D-glycerate. D-Glycerate + ATP <=> 2-Phospho-D-glycerate + ADP (R08572, EC 2.7.1.165). Catalysed by glycerate 2-kinase: GLYCTK (103227725).
  L-Glutamate <=> L-Glutamyl-tRNA(Glu). tRNA(Glu) + L-Glutamate + ATP <=> L-Glutamyl-tRNA(Glu) + Diphosphate + AMP (R05578, EC 6.1.1.17). Catalysed by glutamyl-tRNA synthetase: EARS2 (103229732); bifunctional glutamyl/prolyl-tRNA synthetase: EPRS1 (103230068).
  Malonyl-[acp] methyl ester <=> 3-Ketoglutaryl-[acp] methyl ester. Malonyl-[acp] methyl ester + Malonyl-[acyl-carrier protein] <=> 3-Ketoglutaryl-[acp] methyl ester + CO2 + Acyl-carrier protein (R10115, EC 2.3.1.179). Catalysed by 3-oxoacyl-[acyl-carrier-protein] synthase II: OXSM.
  Glutaryl-[acp] methyl ester <=> 3-Ketopimeloyl-[acp] methyl ester. Glutaryl-[acp] methyl ester + Malonyl-[acyl-carrier protein] <=> 3-Ketopimeloyl-[acp] methyl ester + CO2 + Acyl-carrier protein (R10119, EC 2.3.1.179). Catalysed by 3-oxoacyl-[acyl-carrier-protein] synthase II: OXSM.
  Dodecanoyl-[acyl-carrier protein] <=> Dodecanoic acid. Dodecanoyl-[acyl-carrier protein] + H2O <=> Acyl-carrier protein + Dodecanoic acid (R04014, EC 3.1.2.21). Catalysed by medium-chain acyl-[acyl-carrier-protein] hydrolase: OLAH (103237931).
  Uridine <=> alpha-D-Ribose 1-phosphate. Uridine + Orthophosphate <=> Uracil + alpha-D-Ribose 1-phosphate (R01876, EC 2.4.2.3). Catalysed by uridine phosphorylase: UPP2 (103217137), UPP1 (103226092).
  Riboflavin <=> FMN. ATP + Riboflavin <=> ADP + FMN (R00549, EC 2.7.1.26). Catalysed by riboflavin kinase: RFK (103219609).
  FMN <=> FAD. ATP + FMN <=> Diphosphate + FAD (R00161, EC 2.7.7.2). Catalysed by FAD synthetase: FLAD1 (103223902).
  5-Methoxy-2-methyl-3-(all-trans-polyprenyl)benzene-1,4-diol <=> 3-Demethylubiquinol. 5-Methoxy-2-methyl-3-(all-trans-polyprenyl)benzene-1,4-diol + Reduced acceptor + Oxygen <=> 3-Demethylubiquinol + Acceptor + H2O (R12067, EC 1.14.99.60). Catalysed by 3-demethoxyubiquinol 3-hydroxylase: COQ7.
  L-Cystathionine <=> L-Homocysteine. L-Cystathionine + H2O <=> L-Homocysteine + Ammonia + Pyruvate (R01286, EC 4.4.1.13). Catalysed by kynurenine---oxoglutarate transaminase / cysteine-S-conjugate beta-lyase / glutamine---phenylpyruvate transaminase: KYAT3 (103224481), KYAT1 (103239781).
